salinosporamide A biosynthesis in an organism or community that the file does not name
Subsystem of B_fragilis_NCTC9343 (cumbof/muODE), a genome-scale metabolic model of an organism or community that the file does not name. It holds 12 reactions and 3 genes.

reaction | equation | compartment | EC | gene rule | PMID
Adenosine:phosphate alpha-D-ribosyltransferase | Phosphate + Adenosine <=> Adenine + Ribose 1-phosphate | cytosol | 2.4.2.1 | NC_003228_3_3210 or NC_003228_3_984 | -
Deoxyadenosine:orthophosphate ribosyltransferase | Phosphate + Deoxyadenosine <=> Adenine + deoxyribose-1-phosphate | cytosol | 2.4.2.1 | NC_003228_3_3210 or NC_003228_3_984 | -
Deoxyguanosine:orthophosphate ribosyltransferase | Phosphate + Deoxyguanosine <=> Guanine + deoxyribose-1-phosphate | cytosol | 2.4.2.1 | NC_003228_3_3210 or NC_003228_3_984 | -
guanosine:phosphate alpha-D-ribosyltransferase | Phosphate + Guanosine <=> Ribose 1-phosphate + Guanine | cytosol | 2.4.2.1 | NC_003228_3_3210 or NC_003228_3_984 | -
inosine:phosphate alpha-D-ribosyltransferase | Phosphate + Inosine <=> Ribose 1-phosphate + HYXN | cytosol | 2.4.2.1 | NC_003228_3_3210 or NC_003228_3_984 | -
Deoxyinosine:orthophosphate ribosyltransferase | Phosphate + Deoxyinosine <=> HYXN + deoxyribose-1-phosphate | cytosol | 2.4.2.1 | NC_003228_3_3210 or NC_003228_3_984 | -
deoxyuridine:orthophosphate 2-deoxy-D-ribosyltransferase | Phosphate + Deoxyuridine <=> Uracil + deoxyribose-1-phosphate | cytosol | 2.4.2.1 | NC_003228_3_3210 or NC_003228_3_984 | -
purine-nucleoside:phosphate ribosyltransferase | Phosphate + Nebularine <=> Ribose 1-phosphate + Purine | cytosol | 2.4.2.1 | NC_003228_3_3210 or NC_003228_3_984 | -
Chorismate pyruvatemutase | Chorismate => Prephenate | cytosol | 5.4.99.5 | NC_003228_3_3655 | -
N-Ribosylnicotinamide:orthophosphate ribosyltransferase | Phosphate + N-Ribosylnicotinamide => H+ + Ribose 1-phosphate + Nicotinamide | cytosol | 2.4.2.1 | NC_003228_3_3210 or NC_003228_3_984 | -
Nicotinate D-ribonucleoside:orthophosphate ribosyltransferase | Phosphate + Nicotinate D-ribonucleoside => H+ + Ribose 1-phosphate + Niacin | cytosol | 2.4.2.1 | NC_003228_3_3210 or NC_003228_3_984 | -
Xanthosine:orthophosphate ribosyltransferase | Phosphate + Xanthosine => Ribose 1-phosphate + XAN | cytosol | 2.4.2.1 | NC_003228_3_3210 or NC_003228_3_984 | -